# Teichoic acid biosynthesis - Escherichia coli O157:H7 TW14359 (EHEC)
KEGG pathway etw00552
Organism: Escherichia coli O157:H7 TW14359 (EHEC) (Prokaryotes > Bacteria > Enterobacteria > Escherichia)
Derived from the reference map by orthology, which does not show that the pathway is active here.
Class: Metabolism > Glycan biosynthesis and metabolism

Reactions:
  di-trans,poly-cis-Undecaprenyl diphosphate => di-trans,poly-cis-Undecaprenyl phosphate. di-trans,poly-cis-Undecaprenyl diphosphate + H2O <=> di-trans,poly-cis-Undecaprenyl phosphate + Orthophosphate (R05627, EC 3.6.1.27). Catalysed by undecaprenyl-diphosphatase: bacA (ECSP_4030); undecaprenyl-diphosphatase: ybjG (ECSP_0941).
  UDP-N-acetyl-D-glucosamine + di-trans,poly-cis-Undecaprenyl phosphate => N-Acetyl-alpha-D-glucosaminyl-diphospho-ditrans,octacis-undecaprenol. UDP-N-acetyl-D-glucosamine + di-trans,poly-cis-Undecaprenyl phosphate <=> N-Acetyl-alpha-D-glucosaminyl-diphospho-ditrans,octacis-undecaprenol + UMP (R12859, EC 2.7.8.33). Catalysed by UDP-GlcNAc:undecaprenyl-phosphate/decaprenyl-phosphate GlcNAc-1-phosphate transferase: rfe (ECSP_4832).
